# Cardiolipin Biosynthesis CL(16:1(9Z)/22:5(7Z,10Z,13Z,16Z,19Z)/18:0/20:4(5Z,8Z,11Z,14Z)) (SMP0288928)

Organism: Mus musculus
Category: Metabolite Pathway / Metabolic

## Summary
Cardiolipin (CL) is an important component of the inner mitochondrial membrane where it constitutes about 20% of the total lipid composition. It is essential for the optimal function of numerous enzymes that are involved in mitochondrial energy metabolism (Wikipedia). Cardiolipin biosynthesis occurs mainly in the mitochondria, but there also exists an alternative synthesis route for CDP-diacylglycerol that takes place in the endoplasmic reticulum. This second route may supplement this pathway. All membrane-localized enzymes are coloured dark green in the image. First, dihydroxyacetone phosphate (or glycerone phosphate) from glycolysis is used by the cytosolic enzyme glycerol-3-phosphate dehydrogenase [NAD(+)] to synthesize sn-glycerol 3-phosphate. Second, the mitochondrial outer membrane enzyme glycerol-3-phosphate acyltransferase esterifies an acyl-group to the sn-1 position of sn-glycerol 3-phosphate to form 1-acyl-sn-glycerol 3-phosphate (lysophosphatidic acid or LPA). Third, the enzyme 1-acyl-sn-glycerol-3-phosphate acyltransferase converts LPA into phosphatidic acid (PA or 1,2-diacyl-sn-glycerol 3-phosphate) by esterifying an acyl-group to the sn-2 position of the glycerol backbone. PA is then transferred to the inner mitochondrial membrane to continue cardiolipin synthesis. Fourth, magnesium-dependent phosphatidate cytidylyltransferase catalyzes the conversion of PA into CDP-diacylglycerol. Fifth, CDP-diacylglycerol--glycerol-3-phosphate 3-phosphatidyltransferase synthesizes phosphatidylglycerophosphate (PGP). Sixth, phosphatidylglycerophosphatase and protein-tyrosine phosphatase dephosphorylates PGP to form phosphatidylglycerol (PG). Last, cardiolipin synthase catalyzes the synthesis of cardiolipin by transferring a phosphatidyl group from a second CDP-diacylglycerol to PG. It requires a divalent metal cation cofactor.

## References
PMID 3027100, PMID 3755721, PMID 3015943, PMID 1721057, PMID 16682971, PMID 16141072